Lactobacillus paracasei subsp. paracasei Lpp70 (Tjmoutinho/Lactobacillus): Drug metabolism - cytochrome P450
Organism: Lacticaseibacillus paracasei subsp. paracasei Lpp70
3 reactions and 2 genes.
The model file names no subsystems; reactions are grouped by the subsystem or pathway that their identifiers have in BiGG, VMH, KEGG or MetaCyc, so a group may be only a fragment of its pathway.

- NAD + 4-Hydroxy-5-phenyltetrahydro-1,3-oxazin-2-one <=> NADH + H+ + 5-Phenyl-1,3-oxazinane-2,4-dione in the cytosol. 4-hydroxy-5-phenyltetrahydro-1,3-oxazin-2-one:NAD+ oxidoreductase (EC 1.1.1.1), encoded by 1256198_._3_._peg_._1156 or 1256198_._3_._peg_._156.
- NADH + H+ + Aldophosphamide <=> NAD + Alcophosphamide in the cytosol. alcophosphamide:NAD+ oxidoreductase (EC 1.1.1.1), encoded by 1256198_._3_._peg_._1156 or 1256198_._3_._peg_._156.
- NAD + 2-Phenyl-1,3-propanediol monocarbamate <=> NADH + H+ + 3-Carbamoyl-2-phenylpropionaldehyde in the cytosol. 2-phenyl-1,3-propanediol monocarbamate:NAD+ oxidoreductase (EC 1.1.1.1), encoded by 1256198_._3_._peg_._1156 or 1256198_._3_._peg_._156.

Genes: 1256198_._3_._peg_._1156, 1256198_._3_._peg_._156